A KEGG organism pathway
Organism: Paracoccus aminophilus (Prokaryotes > Bacteria > Alphaproteobacteria > Paracoccus)
The steps and any description are KEGG's general ones. This genome's genes are matched to them by orthology.

Reaction sequence 1:
Step 1: Sulfate => Adenylyl sulfate. ATP + Sulfate <=> Diphosphate + Adenylyl sulfate (R00529, EC 2.7.7.4). Catalysed by bifunctional enzyme CysN/CysC: JCM7686_pAMI6p040; sulfate adenylyltransferase subunit 2: JCM7686_pAMI6p039.
Step 2: Adenylyl sulfate => 3'-Phosphoadenylyl sulfate. ATP + Adenylyl sulfate <=> ADP + 3'-Phosphoadenylyl sulfate (R00509, EC 2.7.1.25). Catalysed by bifunctional enzyme CysN/CysC: JCM7686_pAMI6p040.
Step 3: 3'-Phosphoadenylyl sulfate => Sulfite. Thioredoxin + 3'-Phosphoadenylyl sulfate <=> Thioredoxin disulfide + Sulfite + Adenosine 3',5'-bisphosphate (R02021, EC 1.8.4.8). Catalysed by phosphoadenosine phosphosulfate reductase: JCM7686_0466.
Step 4: Sulfite => Hydrogen sulfide. Hydrogen sulfide + 3 NADP+ + 3 H2O <=> Sulfite + 3 NADPH + 3 H+ (R00858, EC 1.8.1.2). Catalysed by sulfite reductase (NADPH) hemoprotein beta-component: JCM7686_0465.

Further reactions:
Thiosulfate => Sulfate. Thiosulfate + 5 H2O + 8 Ferricytochrome c <=> 2 Sulfate + 8 Ferrocytochrome c + 10 H+ (R10151). Catalysed by sulfur-oxidizing protein SoxY: JCM7686_3387.
Hydrogen sulfide => L-Cysteine. O-Acetyl-L-serine + Hydrogen sulfide <=> L-Cysteine + Acetate (R00897, EC 2.5.1.47). Catalysed by cysteine synthase: JCM7686_1027, JCM7686_pAMI5p186.

Name of this pathway: Sulfur cycle - Paracoccus aminophilus
KEGG pathway pami01320
Class: Pathway map

Sulfur is one of the six most common chemical elements CHNOPS that constitute living organisms. This map shows a biogeochemical cycle of sulfur compounds and how different microorganisms are responsible for chemical transformations under different environments including atmospheric, hydrospheric and lithospheric environments. Details of chemical reactions and responsible enzymes are shown in map00920 for Sulfur metabolism. Here chemical transformations are represented by KEGG modules, including sulfur reduction from elemental sulfur to hydrogen sulfide by sulfur-reducing bacteria and archaea, sulfide oxidation from hydrogen sulfide to elemental sulfur by sulfur-oxidizing phototrophs, sulfur oxidataion from thiosulfate to sulfate by sulfur-oxidizing chemotrophs, dissimilatory sulfate reduction by sulfate-reducing bacteria and archaea, and assimilatory sulfate reduction by both prokaryotes and eukaryotes excluding animals.

Modules complete in this genome:
Cysteine biosynthesis, serine => cysteine (M00021)
